A KEGG organism pathway
Organism: Williamsia herbipolensis (Prokaryotes > Bacteria > Actinomycetota > Williamsia) (part 8 of 8)
Derived from the reference map by orthology, which does not show that the pathway is active here.

[Further reactions]
  CDP-diacylglycerol <=> Phosphatidylglycerophosphate. CDP-diacylglycerol + sn-Glycerol 3-phosphate <=> CMP + Phosphatidylglycerophosphate (R01801, EC 2.7.8.5). Catalysed by CDP-diacylglycerol---glycerol-3-phosphate 3-phosphatidyltransferase: pgsA (OG579_01125).
  CDP-diacylglycerol + Phosphatidylglycerol <=> Cardiolipin. Phosphatidylglycerol + CDP-diacylglycerol <=> Cardiolipin + CMP (R02030, EC 2.7.8.41). Catalysed by cardiolipin synthase (CMP-forming): OG579_03220.
  D-Glucose 6-phosphate <=> D-Glucose. ATP + D-Glucose <=> ADP + D-Glucose 6-phosphate (R00299, EC 2.7.1.2). Catalysed by glucokinase: OG579_04425, OG579_06145, OG579_18735.
  D-Glucose 6-phosphate <=> D-Fructose 6-phosphate (R00771, EC 5.3.1.9). Catalysed by glucose-6-phosphate isomerase: pgi.
  D-Glucose 6-phosphate <=> 1D-myo-Inositol 3-phosphate (R07324, EC 5.5.1.4). Catalysed by myo-inositol-1-phosphate synthase: OG579_12730.
  Glutathione <=> Cys-Gly. Glutathione + H2O <=> Cys-Gly + L-Glutamate (R00494, EC 3.4.19.13). Catalysed by gamma-glutamyltranspeptidase / glutathione hydrolase: OG579_01920.
  Cys-Gly <=> Glycine + L-Cysteine. Cys-Gly + H2O <=> L-Cysteine + Glycine (R00899, EC 3.4.11.1, 3.4.11.2). Catalysed by leucyl aminopeptidase: OG579_04575; aminopeptidase N: pepN (OG579_00370).
  Glutathione <=> (5-L-Glutamyl)-L-amino acid. Glutathione + L-Amino acid <=> Cys-Gly + (5-L-Glutamyl)-L-amino acid (R01262, EC 2.3.2.2). Catalysed by gamma-glutamyltranspeptidase / glutathione hydrolase: OG579_01920.
  R-S-Glutathione <=> R-S-Cysteinylglycine. R-S-Glutathione + H2O <=> R-S-Cysteinylglycine + L-Glutamate (R03916, EC 2.3.2.2). Catalysed by gamma-glutamyltranspeptidase / glutathione hydrolase: OG579_01920.
  R-S-Cysteinylglycine <=> S-Substituted L-cysteine. R-S-Cysteinylglycine + H2O <=> S-Substituted L-cysteine + Glycine (R04951, EC 3.4.11.1, 3.4.11.2). Catalysed by leucyl aminopeptidase: OG579_04575; aminopeptidase N: pepN.
  Glutathione disulfide <=> Glutathione. Hydrogen peroxide + 2 Glutathione <=> Glutathione disulfide + 2 H2O (R00274, EC 1.11.1.9). Catalysed by glutathione peroxidase: OG579_17350, OG579_19460.
  Nitroalkane <=> Nitrite. Ethylnitronate + Oxygen + Reduced FMN <=> Acetaldehyde + Nitrite + FMN + H2O (R00025, EC 1.13.12.16). Catalysed by nitronate monooxygenase: OG579_12275.
  Peptide <=> L-Proline. Peptide + H2O <=> L-Proline + Peptide (R00135, EC 3.4.11.5). Catalysed by proline iminopeptidase: pip (OG579_04670), pip (OG579_17275).
  L-Asparagine <=> L-Aspartate. L-Asparagine + H2O <=> L-Aspartate + Ammonia (R00485, EC 3.5.1.1). Catalysed by L-asparaginase: OG579_04195.
  Formamide <=> Ammonia. Formamide + H2O <=> Formate + Ammonia (R00524, EC 3.5.1.49). Catalysed by formamidase: OG579_16275.
  L-Asparagine <=> L-Aspartate. ATP + L-Aspartate + L-Glutamine + H2O <=> AMP + Diphosphate + L-Asparagine + L-Glutamate (R00578, EC 6.3.5.4). Catalysed by asparagine synthase (glutamine-hydrolysing): asnB (OG579_04530).
  ITP <=> IMP. ITP + H2O <=> IMP + Diphosphate (R00720, EC 3.6.1.66). Catalysed by XTP/dITP diphosphohydrolase: OG579_00130.
  ITP <=> IDP. ATP + IDP <=> ADP + ITP (R00722, EC 2.7.4.6). Catalysed by nucleoside-diphosphate kinase: ndk.
  Ethanol <=> Acetaldehyde. Ethanol + NADP+ <=> Acetaldehyde + NADPH + H+ (R00746, EC 1.1.1.2). Catalysed by alcohol dehydrogenase (NADP+): OG579_04035.
  Ethanol <=> Acetaldehyde. Ethanol + NAD+ <=> Acetaldehyde + NADH + H+ (R00754, EC 1.1.1.1). Catalysed by alcohol dehydrogenase: OG579_10565; S-(hydroxymethyl)glutathione dehydrogenase / alcohol dehydrogenase: OG579_04840.
  Mannitol <=> D-Fructose. Mannitol + NAD+ <=> D-Fructose + NADH + H+ (R00868, EC 1.1.1.67). Catalysed by mannitol 2-dehydrogenase: OG579_04105, OG579_15625.
  D-Sorbitol <=> D-Fructose. D-Sorbitol + NAD+ <=> D-Fructose + NADH + H+ (R00875, EC 1.1.1.14). Catalysed by L-iditol 2-dehydrogenase: OG579_04110.
  Dolichyl phosphate D-mannose <=> GDP-mannose + Dolichyl phosphate. GDP-mannose + Dolichyl phosphate <=> GDP + Dolichyl phosphate D-mannose (R01009, EC 2.4.1.83). Catalysed by dolichol-phosphate mannosyltransferase: OG579_02535.
  D-Ribose <=> D-Ribose 5-phosphate. ATP + D-Ribose <=> ADP + D-Ribose 5-phosphate (R01051, EC 2.7.1.15). Catalysed by ribokinase: OG579_20080.
  Butanal <=> Butanoyl-CoA. Butanal + CoA + NAD+ <=> Butanoyl-CoA + NADH + H+ (R01172, EC 1.2.1.10). Catalysed by acetaldehyde dehydrogenase: OG579_17605.
  O-Acetyl-L-homoserine <=> L-Homocysteine. O-Acetyl-L-homoserine + Hydrogen sulfide <=> L-Homocysteine + Acetate (R01287, EC 2.5.1.49). Catalysed by O-acetylhomoserine (thiol)-lyase: OG579_02650, OG579_21145.
  Cob(I)alamin <=> Cobamide coenzyme. ATP + Cob(I)alamin <=> Triphosphate + Cobamide coenzyme (R01492, EC 2.5.1.17). Catalysed by cob(I)alamin adenosyltransferase: OG579_21915; cob(I)alamin adenosyltransferase: cobO.
  Deoxycytidine <=> dCMP. dCMP + H2O <=> Deoxycytidine + Orthophosphate (R01664, EC 3.1.3.5). Catalysed by 5'/3'-nucleotidase: surE.
  Pyridoxal <=> Pyridoxine. Pyridoxine + NADP+ <=> Pyridoxal + NADPH + H+ (R01708, EC 1.1.1.65). Catalysed by pyridoxine 4-dehydrogenase: OG579_02695, OG579_02900, OG579_14880, OG579_18335.
  Pyridoxal <=> Pyridoxamine. Pyridoxamine + H2O + Oxygen <=> Pyridoxal + Ammonia + Hydrogen peroxide (R01710, EC 1.4.3.5). Catalysed by pyridoxamine 5'-phosphate oxidase: pdxH.
  Pyridoxal <=> Pyridoxine. Pyridoxine + Oxygen <=> Pyridoxal + Hydrogen peroxide (R01711, EC 1.4.3.5). Catalysed by pyridoxamine 5'-phosphate oxidase: pdxH.
  (R)-S-Lactoylglutathione <=> (R)-Lactate. (R)-S-Lactoylglutathione + H2O <=> Glutathione + (R)-Lactate (R01736, EC 3.1.2.6). Catalysed by hydroxyacylglutathione hydrolase: OG579_01695.
  O-Acetyl-L-homoserine <=> L-Homoserine. Acetyl-CoA + L-Homoserine <=> CoA + O-Acetyl-L-homoserine (R01776, EC 2.3.1.31). Catalysed by homoserine O-acetyltransferase/O-succinyltransferase: OG579_21140.
  O-Acetyl-L-homoserine <=> L-Homocysteine. O-Acetyl-L-homoserine + Thiosulfate + Thioredoxin + H+ <=> L-Homocysteine + Sulfite + Thioredoxin disulfide + Acetate (R02026). Catalysed by cystathionine gamma-synthase: OG579_20680; O-acetylhomoserine (thiol)-lyase: OG579_02650, OG579_21145.
  Imidazole-4-acetaldehyde <=> Imidazole-4-acetate. Imidazole-4-acetaldehyde + NAD+ + H2O <=> Imidazole-4-acetate + NADH + H+ (R04065, EC 1.2.1.3). Catalysed by aldehyde dehydrogenase (NAD+): OG579_07810, OG579_09160, OG579_17395.
  Mannitol <=> D-Mannitol 1-phosphate. D-Mannitol 1-phosphate + H2O <=> Mannitol + Orthophosphate (R02167, EC 3.1.3.22). Catalysed by mannitol-1-/sugar-/sorbitol-6-phosphatase: OG579_15660.
  Nicotinamide-beta-riboside <=> Nicotinamide. Nicotinamide-beta-riboside + Orthophosphate <=> Nicotinamide + alpha-D-Ribose 1-phosphate (R02294, EC 2.4.2.1). Catalysed by purine-nucleoside phosphorylase: OG579_21310.
  Nicotinamide-beta-riboside <=> Nicotinamide D-ribonucleotide. Nicotinamide D-ribonucleotide + H2O <=> Nicotinamide-beta-riboside + Orthophosphate (R02323, EC 3.1.3.5). Catalysed by 5'/3'-nucleotidase: surE.
  Nicotinamide D-ribonucleotide <=> NAD+. NAD+ + H2O <=> AMP + Nicotinamide D-ribonucleotide (R00103, EC 3.6.1.22). Catalysed by NAD+ diphosphatase: nudC.
  Nicotinamide D-ribonucleotide <=> NAD+. ATP + Nicotinamide D-ribonucleotide <=> Diphosphate + NAD+ (R00137, EC 2.7.7.18). Catalysed by nicotinate-nucleotide adenylyltransferase: nadD.
  Deoxycytidine <=> Deoxyuridine. Deoxycytidine + H2O <=> Deoxyuridine + Ammonia (R02485, EC 3.5.4.5). Catalysed by cytidine deaminase: OG579_21265.
  Deoxyuridine <=> dUMP. dUMP + H2O <=> Deoxyuridine + Orthophosphate (R02102, EC 3.1.3.5). Catalysed by 5'/3'-nucleotidase: surE.
  Deoxyuridine <=> Uracil. Deoxyuridine + Orthophosphate <=> Uracil + 2-Deoxy-D-ribose 1-phosphate (R02484, EC 2.4.2.4, 2.4.2.1). Catalysed by thymidine phosphorylase: OG579_21270; purine-nucleoside phosphorylase: OG579_21310.
  beta-D-Fructose 6-phosphate <=> alpha-D-Glucose 6-phosphate. alpha-D-Glucose 6-phosphate <=> beta-D-Fructose 6-phosphate (R02740, EC 5.3.1.9). Catalysed by glucose-6-phosphate isomerase: pgi.
  2-Deoxy-D-ribose 5-phosphate <=> D-Glyceraldehyde 3-phosphate. 2-Deoxy-D-ribose 5-phosphate <=> D-Glyceraldehyde 3-phosphate + Acetaldehyde (R01066, EC 4.1.2.4). Catalysed by deoxyribose-phosphate aldolase: deoC (OG579_16710).
  2-Deoxy-D-ribose 5-phosphate <=> Deoxyribose. 2-Deoxy-D-ribose 5-phosphate + ADP <=> Deoxyribose + ATP (R02750, EC 2.7.1.15). Catalysed by ribokinase: OG579_20080.
  3-Oxoacyl-[acyl-carrier protein] <=> (3R)-3-Hydroxyacyl-[acyl-carrier protein]. (3R)-3-Hydroxyacyl-[acyl-carrier protein] + NADP+ <=> 3-Oxoacyl-[acyl-carrier protein] + NADPH + H+ (R02767, EC 1.1.1.100). Catalysed by 3-oxoacyl-[acyl-carrier protein] reductase: OG579_05815, OG579_09480, OG579_10665, OG579_13795, OG579_20370.
  UDP-N-acetylmuramoyl-L-alanine <=> UDP-N-acetylmuramoyl-L-alanyl-D-glutamate. ATP + UDP-N-acetylmuramoyl-L-alanine + D-Glutamate <=> ADP + Orthophosphate + UDP-N-acetylmuramoyl-L-alanyl-D-glutamate (R02783, EC 6.3.2.9). Catalysed by UDP-N-acetylmuramoylalanine--D-glutamate ligase: murD (OG579_04280).
  UDP-N-acetylmuramoyl-L-alanyl-gamma-D-glutamyl-L-lysine <=> UDPMurNAc(oyl-L-Ala-D-gamma-Glu-L-Lys-D-Ala-D-Ala). ATP + UDP-N-acetylmuramoyl-L-alanyl-gamma-D-glutamyl-L-lysine + D-Alanyl-D-alanine <=> ADP + Orthophosphate + UDPMurNAc(oyl-L-Ala-D-gamma-Glu-L-Lys-D-Ala-D-Ala) (R04573, EC 6.3.2.10). Catalysed by UDP-N-acetylmuramoyl-tripeptide--D-alanyl-D-alanine ligase: OG579_13570.
  UDPMurNAc(oyl-L-Ala-D-gamma-Glu-L-Lys-D-Ala-D-Ala) <=> MurAc(oyl-L-Ala-D-gamma-Glu-L-Lys-D-Ala-D-Ala)-diphospho-undecaprenol. UDPMurNAc(oyl-L-Ala-D-gamma-Glu-L-Lys-D-Ala-D-Ala) + di-trans,poly-cis-Undecaprenyl phosphate <=> UMP + MurAc(oyl-L-Ala-D-gamma-Glu-L-Lys-D-Ala-D-Ala)-diphospho-undecaprenol (R05629, EC 2.7.8.13). Catalysed by phospho-N-acetylmuramoyl-pentapeptide-transferase: mraY.
  MurAc(oyl-L-Ala-D-gamma-Glu-L-Lys-D-Ala-D-Ala)-diphospho-undecaprenol <=> Undecaprenyl-diphospho-N-acetylmuramoyl-(N-acetylglucosamine)-L-alanyl-gamma-D-glutamyl-L-lysyl-D-alanyl-D-alanine. MurAc(oyl-L-Ala-D-gamma-Glu-L-Lys-D-Ala-D-Ala)-diphospho-undecaprenol + UDP-N-acetyl-alpha-D-glucosamine <=> Undecaprenyl-diphospho-N-acetylmuramoyl-(N-acetylglucosamine)-L-alanyl-gamma-D-glutamyl-L-lysyl-D-alanyl-D-alanine + UDP (R05662, EC 2.4.1.227). Catalysed by UDP-N-acetylglucosamine--N-acetylmuramyl-(pentapeptide) pyrophosphoryl-undecaprenol N-acetylglucosamine transferase: murG.
  Undecaprenyl-diphospho-N-acetylmuramoyl-(N-acetylglucosamine)-L-alanyl-gamma-D-glutamyl-L-lysyl-D-alanyl-D-alanine <=> Undecaprenyl-diphospho-N-acetylmuramoyl-(N-acetylglucosamine)-L-alanyl-D-isoglutaminyl-L-lysyl-D-alanyl-D-alanine. ATP + Undecaprenyl-diphospho-N-acetylmuramoyl-(N-acetylglucosamine)-L-alanyl-gamma-D-glutamyl-L-lysyl-D-alanyl-D-alanine + Ammonia <=> ADP + Orthophosphate + Undecaprenyl-diphospho-N-acetylmuramoyl-(N-acetylglucosamine)-L-alanyl-D-isoglutaminyl-L-lysyl-D-alanyl-D-alanine (R05030, EC 6.3.5.13). Catalysed by lipid II isoglutaminyl synthase (glutamine-hydrolysing): OG579_14165; lipid II isoglutaminyl synthase (glutamine-hydrolysing): OG579_14170.
  XTP <=> Xanthosine 5'-phosphate. XTP + H2O <=> Xanthosine 5'-phosphate + Diphosphate (R02720, EC 3.6.1.66). Catalysed by XTP/dITP diphosphohydrolase: OG579_00130.
  Pantetheine <=> Pantetheine 4'-phosphate. ATP + Pantetheine <=> ADP + Pantetheine 4'-phosphate (R02971, EC 2.7.1.33). Catalysed by type I pantothenate kinase: coaA; type III pantothenate kinase: OG579_09510.
  UDP-N-acetylmuramoyl-L-alanine <=> UDP-N-acetylmuramate. ATP + UDP-N-acetylmuramate + L-Alanine <=> ADP + Orthophosphate + UDP-N-acetylmuramoyl-L-alanine (R03193, EC 6.3.2.8). Catalysed by UDP-N-acetylmuramate--alanine ligase: murC (OG579_04265).
  O-Acetyl-L-homoserine <=> L-Cystathionine. O-Acetyl-L-homoserine + L-Cysteine <=> L-Cystathionine + Acetate (R03217, EC 2.5.1.48). Catalysed by cystathionine gamma-synthase: OG579_20680.
  4-Trimethylammoniobutanal <=> 4-Trimethylammoniobutanoate. 4-Trimethylammoniobutanal + NAD+ + H2O <=> 4-Trimethylammoniobutanoate + NADH + H+ (R03283, EC 1.2.1.3). Catalysed by aldehyde dehydrogenase (NAD+): OG579_07810, OG579_09160, OG579_17395.
  2-Carboxy-2,5-dihydro-5-oxofuran-2-acetate <=> 2-Oxo-2,3-dihydrofuran-5-acetate. 2-Carboxy-2,5-dihydro-5-oxofuran-2-acetate <=> 2-Oxo-2,3-dihydrofuran-5-acetate + CO2 (R03470, EC 4.1.1.44). Catalysed by 4-carboxymuconolactone decarboxylase: OG579_07825.
  3'-AMP <=> Adenosine. 3'-AMP + H2O <=> Adenosine + Orthophosphate (R01562, EC 3.1.3.6). Catalysed by 5'/3'-nucleotidase: surE.
  3'-UMP <=> Uridine. 3'-UMP + H2O <=> Uridine + Orthophosphate (R01877, EC 3.1.3.6). Catalysed by 5'/3'-nucleotidase: surE.
  Cyanate <=> Carbamate. Cyanate + H+ + HCO3- <=> CO2 + Carbamate (R03546, EC 4.2.1.104). Catalysed by cyanate lyase: cynS (OG579_02635).
  Carbamate <=> Carbamoyl phosphate. ATP + Carbamate <=> ADP + Carbamoyl phosphate (R01395, EC 6.3.5.5). Catalysed by carbamoyl-phosphate synthase large subunit: carB; carbamoyl-phosphate synthase small subunit: carA.
  D-Allose 6-phosphate <=> D-Allulose 6-phosphate (R09030, EC 5.3.1.6). Catalysed by ribose 5-phosphate isomerase B: OG579_00380.
  L-Selenocysteine <=> L-Alanine + Hydrogen selenide. L-Selenocysteine + Reduced acceptor <=> Hydrogen selenide + L-Alanine + Acceptor (R03599, EC 4.4.1.16). Catalysed by cysteine desulfurase / selenocysteine lyase: OG579_02055.
  Aminoacetone <=> Methylglyoxal. Aminoacetone + H2O + Oxygen <=> Methylglyoxal + Ammonia + Hydrogen peroxide (R02529, EC 1.4.3.21). Catalysed by primary-amine oxidase: OG579_08755, OG579_15095.
  Phylloquinone <=> Phylloquinol. Phylloquinone + NADH + H+ <=> Phylloquinol + NAD+ (R03816, EC 1.6.5.2). Catalysed by NAD(P)H dehydrogenase (quinone): wrbA; NAD(P)H dehydrogenase (quinone): OG579_17475.
  Glutaminyl-tRNA <=> L-Glutamyl-tRNA(Gln). Glutaminyl-tRNA + L-Glutamate + Orthophosphate + ADP <=> L-Glutamyl-tRNA(Gln) + L-Glutamine + ATP + H2O (R03905, EC 6.3.5.7). Catalysed by aspartyl-tRNA(Asn)/glutamyl-tRNA(Gln) amidotransferase subunit A: gatA (OG579_05630); aspartyl-tRNA(Asn)/glutamyl-tRNA(Gln) amidotransferase subunit B: gatB (OG579_05570); aspartyl-tRNA(Asn)/glutamyl-tRNA(Gln) amidotransferase subunit C: gatC (OG579_05635).
  3'-CMP <=> Cytidine. 3'-CMP + H2O <=> Cytidine + Orthophosphate (R02370, EC 3.1.3.6). Catalysed by 5'/3'-nucleotidase: surE.
  3-Hydroxyisovaleryl-CoA <=> 3-Methylcrotonyl-CoA. 3-Hydroxyisovaleryl-CoA <=> 3-Methylcrotonyl-CoA + H2O (R04137, EC 4.2.1.17). Catalysed by enoyl-CoA hydratase: OG579_05745; 3-hydroxyacyl-CoA dehydrogenase / enoyl-CoA hydratase / 3-hydroxybutyryl-CoA epimerase: OG579_10995.
  alpha-D-Galactosyl-(1->4)-beta-D-galactosyl-(1->4)-beta-D-glucosyl-(1<->1)-ceramide <=> Lactosylceramide. alpha-D-Galactosyl-(1->4)-beta-D-galactosyl-(1->4)-beta-D-glucosyl-(1<->1)-ceramide + H2O <=> D-Galactose + Lactosylceramide (R03618, EC 3.2.1.22). Catalysed by alpha-galactosidase: OG579_21235.
  (2S,3S)-3-Hydroxy-2-methylbutanoyl-CoA <=> 2-Methylacetoacetyl-CoA. (2S,3S)-3-Hydroxy-2-methylbutanoyl-CoA + NAD+ <=> 2-Methylacetoacetyl-CoA + NADH + H+ (R04203, EC 1.1.1.35). Catalysed by 3-hydroxyacyl-CoA dehydrogenase / enoyl-CoA hydratase / 3-hydroxybutyryl-CoA epimerase: OG579_10995.
  (2S,3S)-3-Hydroxy-2-methylbutanoyl-CoA <=> 2-Methylbut-2-enoyl-CoA. (2S,3S)-3-Hydroxy-2-methylbutanoyl-CoA <=> 2-Methylbut-2-enoyl-CoA + H2O (R04204, EC 4.2.1.17). Catalysed by enoyl-CoA hydratase: OG579_05745; 3-hydroxyacyl-CoA dehydrogenase / enoyl-CoA hydratase / 3-hydroxybutyryl-CoA epimerase: OG579_10995.
  2-Methylbut-2-enoyl-CoA <=> (S)-2-Methylbutanoyl-CoA. (S)-2-Methylbutanoyl-CoA + Acceptor <=> 2-Methylbut-2-enoyl-CoA + Reduced acceptor (R03172, EC 1.3.8.5, 1.3.8.7). Catalysed by acyl-CoA dehydrogenase: OG579_06490, OG579_07725, OG579_10220, OG579_11185, OG579_18195; short-chain 2-methylacyl-CoA dehydrogenase: OG579_13990.
  3-(3-Hydroxyphenyl)propanoic acid <=> 3-(2,3-Dihydroxyphenyl)propanoate. 3-(3-Hydroxyphenyl)propanoic acid + Oxygen + NADH + H+ <=> 3-(2,3-Dihydroxyphenyl)propanoate + H2O + NAD+ (R06786, EC 1.14.13.127). Catalysed by 3-(3-hydroxy-phenyl)propionate hydroxylase: OG579_13475, OG579_15280, OG579_15310.
  Phenylpropanoate <=> cis-3-(Carboxy-ethyl)-3,5-cyclo-hexadiene-1,2-diol. Phenylpropanoate + Oxygen + NADH + H+ <=> cis-3-(Carboxy-ethyl)-3,5-cyclo-hexadiene-1,2-diol + NAD+ (R06782, EC 1.14.12.19). Catalysed by 3-phenylpropionate/trans-cinnamate dioxygenase ferredoxin reductase component: OG579_00990.
  5-Hydroxyindoleacetaldehyde <=> 5-Hydroxyindoleacetate. 5-Hydroxyindoleacetaldehyde + NAD+ + H2O <=> 5-Hydroxyindoleacetate + H+ + NADH (R04903, EC 1.2.1.3). Catalysed by aldehyde dehydrogenase (NAD+): OG579_07810, OG579_09160, OG579_17395.
  L-Selenocysteine <=> L-Selenocystathionine. O-Phosphorylhomoserine + L-Selenocysteine <=> L-Selenocystathionine + Orthophosphate (R04944, EC 2.5.1.48). Catalysed by cystathionine gamma-synthase: OG579_20680.
  Selenohomocysteine <=> L-Selenomethionine. Selenohomocysteine + 5-Methyltetrahydropteroyltri-L-glutamate <=> L-Selenomethionine + Tetrahydropteroyltri-L-glutamate (R09365, EC 2.1.1.13, 2.1.1.14). Catalysed by 5-methyltetrahydrofolate--homocysteine methyltransferase: metH; 5-methyltetrahydropteroyltriglutamate--homocysteine methyltransferase: metE.
  L-Selenomethionine <=> Selenomethionyl-tRNA(Met). ATP + L-Selenomethionine + tRNA(Met) <=> AMP + Diphosphate + Selenomethionyl-tRNA(Met) (R04773, EC 6.1.1.10). Catalysed by methionyl-tRNA synthetase: metG (OG579_20265).
  L-Selenocysteine <=> L-Selenocystathionine. O-Succinyl-L-homoserine + L-Selenocysteine <=> L-Selenocystathionine + Succinate (R04946, EC 2.5.1.48). Catalysed by cystathionine gamma-synthase: OG579_20680.
  Guanosine 3'-phosphate <=> Guanosine. Guanosine 3'-phosphate + H2O <=> Guanosine + Orthophosphate (R02148, EC 3.1.3.6). Catalysed by 5'/3'-nucleotidase: surE.
  trans-3-Chloroacrylic acid <=> trans-3-Chloroallyl aldehyde. trans-3-Chloroallyl aldehyde + H2O <=> trans-3-Chloroacrylic acid + 2 H+ (R05237, EC 1.2.1.3). Catalysed by aldehyde dehydrogenase (NAD+): OG579_07810, OG579_09160, OG579_17395.
  trans-3-Chloroallyl aldehyde <=> trans-3-Chloro-2-propene-1-ol. trans-3-Chloro-2-propene-1-ol + NAD+ <=> trans-3-Chloroallyl aldehyde + NADH + H+ (R05233, EC 1.1.1.1). Catalysed by alcohol dehydrogenase: OG579_10565; S-(hydroxymethyl)glutathione dehydrogenase / alcohol dehydrogenase: OG579_04840.
  trans-3-Chloro-2-propene-1-ol <=> trans-1,3-Dichloropropene. trans-1,3-Dichloropropene + H2O <=> trans-3-Chloro-2-propene-1-ol + Hydrochloric acid (R05367, EC 3.8.1.5). Catalysed by haloalkane dehalogenase: OG579_11870.
  cis-3-Chloroacrylic acid <=> cis-3-Chloroallyl aldehyde. cis-3-Chloroallyl aldehyde + H2O <=> cis-3-Chloroacrylic acid + 2 H+ (R05238, EC 1.2.1.3). Catalysed by aldehyde dehydrogenase (NAD+): OG579_07810, OG579_09160, OG579_17395.
  cis-3-Chloroallyl aldehyde <=> cis-3-Chloro-2-propene-1-ol. cis-3-Chloro-2-propene-1-ol + NAD+ <=> cis-3-Chloroallyl aldehyde + NADH + H+ (R05234, EC 1.1.1.1). Catalysed by alcohol dehydrogenase: OG579_10565; S-(hydroxymethyl)glutathione dehydrogenase / alcohol dehydrogenase: OG579_04840.
  cis-3-Chloro-2-propene-1-ol <=> cis-1,3-Dichloropropene. cis-1,3-Dichloropropene + H2O <=> cis-3-Chloro-2-propene-1-ol + Hydrochloric acid (R05368, EC 3.8.1.5). Catalysed by haloalkane dehalogenase: OG579_11870.
  Chloroacetic acid <=> Chloroacetaldehyde. Chloroacetaldehyde + NAD+ + H2O <=> Chloroacetic acid + NADH + H+ (R05286, EC 1.2.1.3). Catalysed by aldehyde dehydrogenase (NAD+): OG579_07810, OG579_09160, OG579_17395.
  2-Chloroethanol <=> 1,2-Dichloroethane. 1,2-Dichloroethane + H2O <=> 2-Chloroethanol + Hydrochloric acid (R05284, EC 3.8.1.5). Catalysed by haloalkane dehalogenase: OG579_11870.
  Chloroacetic acid <=> Glycolate. Chloroacetic acid + H2O <=> Glycolate + Hydrochloric acid (R05287, EC 3.8.1.2). Catalysed by 2-haloacid dehalogenase: OG579_19200.
  Adipyl-CoA <=> 5-Carboxy-2-pentenoyl-CoA. Adipyl-CoA + FAD <=> 5-Carboxy-2-pentenoyl-CoA + FADH2 (R06943, EC 1.3.99.-). Catalysed by acyl-CoA dehydrogenase: OG579_12380.
  cis-2-Chloro-4-carboxymethylenebut-2-en-1,4-olide <=> 2-Chloromaleylacetate. cis-2-Chloro-4-carboxymethylenebut-2-en-1,4-olide + H2O <=> 2-Chloromaleylacetate (R05511, EC 3.1.1.45). Catalysed by carboxymethylenebutenolidase: OG579_02710, OG579_19250.
  Cobalt-precorrin 3 <=> Cobalt-precorrin 4. Cobalt-precorrin 3 + S-Adenosyl-L-methionine <=> Cobalt-precorrin 4 + S-Adenosyl-L-homocysteine (R05809, EC 2.1.1.131). Catalysed by precorrin-2 C20-methyltransferase / precorrin-3B C17-methyltransferase: cobJ.
  L-Allothreonine <=> Glycine. L-Allothreonine <=> Glycine + Acetaldehyde (R06171, EC 4.1.2.48). Catalysed by threonine aldolase: OG579_20030.
  4-Fluoromuconolactone <=> 2-Maleylacetate. 4-Fluoromuconolactone + H2O <=> 2-Maleylacetate + Hydrofluoric acid (R08121, EC 3.1.1.45). Catalysed by carboxymethylenebutenolidase: OG579_02710, OG579_19250.
  Linamarin <=> Acetone cyanohydrin. Linamarin + H2O <=> Acetone cyanohydrin + beta-D-Glucose (R10040, EC 3.2.1.21). Catalysed by beta-glucosidase: OG579_10080; beta-glucosidase: OG579_05515.
  Propan-2-ol <=> Acetone. Propan-2-ol + NAD+ <=> Acetone + NADH + H+ (R10703, EC 1.1.1.-). Catalysed by alcohol dehydrogenase: OG579_11915; NAD+-dependent secondary alcohol dehydrogenase Adh1: OG579_00170.
  (S)-2-Aminobutanoate <=> 2-Oxobutanoate. (S)-2-Aminobutanoate + 2-Oxoglutarate <=> 2-Oxobutanoate + L-Glutamate (R10991, EC 2.6.1.42). Catalysed by branched-chain amino acid aminotransferase: OG579_04565.
  (S)-2-Aminobutanoate <=> gamma-L-Glutamyl-L-2-aminobutyrate. ATP + L-Glutamate + (S)-2-Aminobutanoate <=> ADP + Orthophosphate + gamma-L-Glutamyl-L-2-aminobutyrate (R10993, EC 6.3.2.2). Catalysed by glutamate---cysteine ligase: egtA.
  Bilirubin <=> Biliverdin. Bilirubin + Oxidised coenzyme F420-(gamma-Glu)n <=> Biliverdin + Reduced coenzyme F420-(gamma-Glu)n (R12481, EC 1.3.98.-). Catalysed by F420H(2)-dependent biliverdin reductase: OG579_02475.
  Daidzin <=> Daidzein. Daidzin + H2O <=> Daidzein + beta-D-Glucose (R13051, EC 3.2.1.21). Catalysed by beta-glucosidase: OG579_10080; beta-glucosidase: OG579_05515.
  Acyl-[acyl-carrier protein] + Malonyl-[acyl-carrier protein] <=> 3-Oxoacyl-[acyl-carrier protein] + CO2 + Acyl-carrier protein (R02768, EC 2.3.1.179). Catalysed by 3-oxoacyl-[acyl-carrier-protein] synthase II: OG579_14495, OG579_17535.
  1,3,4,6-Tetrachloro-1,4-cyclohexadiene + H2O <=> 2,4,5-Trichloro-2,5-cyclohexadiene-1-ol + Hydrochloric acid (R05369, EC 3.8.1.5). Catalysed by haloalkane dehalogenase: OG579_11870.
  2,4,5-Trichloro-2,5-cyclohexadiene-1-ol + H2O <=> 2,5-Dichloro-2,5-cyclohexadiene-1,4-diol + Hydrochloric acid (R05370, EC 3.8.1.5). Catalysed by haloalkane dehalogenase: OG579_11870.

[Other genes on the map]
  OG579_09315: nuclear transport factor 2 family protein [K01822; EC 5.3.3.1]
  OG579_12645: nuclear transport factor 2 family protein [K01822; EC 5.3.3.1]
  atpB (OG579_21870): F0F1 ATP synthase subunit A [K02108]
  OG579_21880: F0F1 ATP synthase subunit B [K02109]
  OG579_21885: F0F1 ATP synthase subunit B/delta [K02109]
  OG579_21875: F0F1 ATP synthase subunit C [K02110]
  atpA (OG579_21890): F0F1 ATP synthase subunit alpha [K02111; EC 7.1.2.2, 7.2.2.1]
  atpD (OG579_21900): F0F1 ATP synthase subunit beta [K02112; EC 7.1.2.2, 7.2.2.1]
  OG579_21905: F0F1 ATP synthase subunit epsilon [K02114]
  OG579_21895: F0F1 ATP synthase subunit gamma [K02115]
  ctaD (OG579_05790): cytochrome c oxidase subunit I [K02274; EC 7.1.1.9]
  OG579_04525: cytochrome c oxidase subunit II [K02275; EC 7.1.1.9]
  OG579_04495: heme-copper oxidase subunit III [K02276; EC 7.1.1.9]
  OG579_04300: penicillin-binding protein 2 [K03587; EC 3.4.16.4]
  OG579_03100: NAD(P)/FAD-dependent oxidoreductase [K03885; EC 1.6.5.9]
  OG579_15795: NAD(P)/FAD-dependent oxidoreductase [K03885; EC 1.6.5.9]
  OG579_19295: NAD(P)/FAD-dependent oxidoreductase [K03885; EC 1.6.5.9]
  OG579_21045: FAD-dependent oxidoreductase [K03885; EC 1.6.5.9]
  OG579_04500: cytochrome c [K03889; EC 7.1.1.8]
  OG579_04505: ubiquinol-cytochrome c reductase iron-sulfur subunit [K03890; EC 7.1.1.8]
  OG579_04510: cytochrome bc complex cytochrome b subunit [K03891; EC 7.1.1.8]
  OG579_12105: penicillin-binding protein 2 [K05364]
  OG579_21170: D-alanyl-D-alanine carboxypeptidase [K07258; EC 3.4.16.4]
  dacB (OG579_09605): D-alanyl-D-alanine carboxypeptidase/D-alanyl-D-alanine-endopeptidase [K07259; EC 3.4.16.4, 3.4.21.-]
  OG579_11250: galactan 5-O-arabinofuranosyltransferase [K13686; EC 2.4.2.46]
  OG579_11390: hypothetical protein [K13687; EC 2.4.2.-]
  OG579_06925: fatty acid desaturase [K22769; EC 1.14.19.-]
  OG579_06930: acyl-CoA desaturase [K22769; EC 1.14.19.-]
  OG579_14455: fatty acid desaturase [K22769; EC 1.14.19.-]
  OG579_20545: acyl-CoA desaturase [K22769; EC 1.14.19.-]
  OG579_02590: ferredoxin reductase [K22770]
  OG579_14450: ferredoxin reductase [K22770]
  OG579_20550: FAD-binding oxidoreductase [K22770]
  OG579_04520: cytochrome c oxidase subunit 4 [K27109; EC 7.1.1.9]

Name of this pathway: Metabolic pathways - Williamsia herbipolensis
KEGG pathway whr01100

[Modules complete in this genome]
  Valine/isoleucine biosynthesis, pyruvate => valine / 2-oxobutanoate => isoleucine (M00019)
  Serine biosynthesis, glycerate-3P => serine (M00020)
  Cysteine biosynthesis, serine => cysteine (M00021)
  Shikimate pathway, phosphoenolpyruvate + erythrose-4P => chorismate (M00022)
  GABA (gamma-Aminobutyrate) shunt (M00027)
  Tetrahydrofolate biosynthesis, GTP => THF (M00126)
  C10-C20 isoprenoid biosynthesis, bacteria (M00364)
  C10-C20 isoprenoid biosynthesis, archaea (M00365)
  Histidine biosynthesis, PRPP => histidine (M00026)
  Ornithine biosynthesis, glutamate => ornithine (M00028)
  De novo purine biosynthesis, PRPP + glutamine => IMP (M00048)
  Adenine ribonucleotide biosynthesis, IMP => ADP,ATP (M00049)
  Guanine ribonucleotide biosynthesis, IMP => GDP,GTP (M00050)
  Pyrimidine ribonucleotide biosynthesis, UMP => UDP/UTP,CDP/CTP (M00052)
  Ectoine biosynthesis, aspartate => ectoine (M00033)
  Deoxyribonucleotide biosynthesis, ADP/GDP/CDP/UDP => dATP/dGTP/dCTP/dUTP (M00053)
  beta-Oxidation, acyl-CoA synthesis (M00086)
  Succinate dehydrogenase, prokaryotes (M00149)
  Citrate cycle, first carbon oxidation, oxaloacetate => 2-oxoglutarate (M00010)
  Citrate cycle, second carbon oxidation, 2-oxoglutarate => oxaloacetate (M00011)
  Glycolysis, core module involving three-carbon compounds (M00002)
  Gluconeogenesis, oxaloacetate => fructose-6P (M00003)
  Pentose phosphate pathway (Pentose phosphate cycle) (M00004)
  PRPP biosynthesis, ribose-5P => PRPP (M00005)
  Pentose phosphate pathway, oxidative phase, glucose-6P => ribulose-5P (M00006)
  Glycolysis (Embden-Meyerhof pathway), glucose => pyruvate (M00001)
  NAD biosynthesis, aspartate => quinolinate => NAD (M00115)
  Pantothenate biosynthesis, valine/L-aspartate => pantothenate (M00119)
  Pentose phosphate pathway, non-oxidative phase, fructose-6P => ribose-5P (M00007)
  Citrate cycle (TCA cycle, Krebs cycle) (M00009)
  Proline biosynthesis, glutamate => proline (M00015)
  Lysine biosynthesis, succinyl-DAP pathway, aspartate => lysine (M00016)
  Threonine biosynthesis, aspartate => homoserine => threonine (M00018)
  Coenzyme A biosynthesis, pantothenate => CoA (M00120)
  Biotin biosynthesis, pimeloyl-ACP/CoA => biotin (M00123)
  C5 isoprenoid biosynthesis, non-mevalonate pathway (M00096)
  Lycopene biosynthesis, geranylgeranyl-PP => lycopene (M00097)
  Propanoyl-CoA metabolism, propanoyl-CoA => succinyl-CoA (M00741)
  Assimilatory sulfate reduction, sulfate => H2S (M00176)
  Cytochrome bc1 complex respiratory unit (M00151)
  Cytochrome c oxidase, prokaryotes (M00155)
  UDP-Glc biosynthesis, Glc => UDP-Glc (M00549)
  Betaine biosynthesis, choline => betaine (M00555)
  Glycine cleavage system (M00621)
  Galactose degradation, Leloir pathway, galactose => alpha-D-glucose-1P (M00632)
  UDP-Gal biosynthesis, Gal => UDP-Gal (M00554)
  Isoleucine biosynthesis, threonine => 2-oxobutanoate => isoleucine (M00570)
  F-type ATPase, prokaryotes and chloroplasts (M00157)
  Phosphate acetyltransferase-acetate kinase pathway, acetyl-CoA => acetate (M00579)
  Leucine biosynthesis, 2-oxoisovalerate => 2-oxoisocaproate (M00432)
  Fatty acid biosynthesis, initiation (M00082)
  Fatty acid biosynthesis, elongation (M00083)
  Pyruvate oxidation, pyruvate => acetyl-CoA (M00307)
  beta-Oxidation (M00087)
  Phosphatidylethanolamine (PE) biosynthesis, PA => PS => PE (M00093)
  Arginine biosynthesis, ornithine => arginine (M00844)
  Siroheme biosynthesis, glutamyl-tRNA => siroheme (M00846)
  dTDP-L-Rha biosynthesis, Glc-1P => dTDP-L-Rha (M00793)
  Glycogen biosynthesis, glucose-1P => glycogen/starch (M00854)
  Lipoic acid biosynthesis, plants and bacteria, octanoyl-ACP => dihydrolipoyl-E2/H (M00881)
  Pyrimidine deoxyribonucleotide biosynthesis, UDP => dTTP (M00938)
  Heme biosynthesis, bacteria, glutamyl-tRNA => coproporphyrin III => heme (M00926)
  UDP-GlcNAc biosynthesis, prokaryotes, Fru-6P => UDP-GlcNAc (M00909)
  Pyridoxal phosphate biosynthesis, R5P + glyceraldehyde-3P + glutamine => pyridoxal-P (M00916)
  UDP-MurNAc biosynthesis, Fru-6P => UDP-MurNAc (M00995)
  GDP-L-Fuc biosynthesis, GDP-Man => GDP-L-Fuc (M01016)
  Ergothioneine biosynthesis, bacteria, histidine => ergothioneine (M01062)
  Galactofuranan biosynthesis, decaprenyl phosphate + UDP-GlcNAc (+ dTDP-Rha/UDP-Galf) => GL-5 (M00888)
  Mycolic acid biosynthesis, meromycolic acid + alpha-carboxyacyl-CoA + trehalose => TMM => TDM/mAGP/GMM (M00887)
  UDP-Galf biosynthesis, UDP-Glc => UDP-Galf (M01004)
  Meromycolic acid biosynthesis, initiation and elongation FAS II (KasA) (M00885)
  GDP-Man biosynthesis, Fru-6P => GDP-Man (M01000)

[Related pathways]
  Glycolysis / Gluconeogenesis; Citrate cycle (TCA cycle); Pentose phosphate pathway; Pentose and glucuronate interconversions; Fructose and mannose metabolism; Galactose metabolism; Ascorbate and aldarate metabolism; Fatty acid biosynthesis; Fatty acid degradation; Steroid biosynthesis; Secondary bile acid biosynthesis; Ubiquinone and other terpenoid-quinone biosynthesis; Oxidative phosphorylation; Arginine biosynthesis; Purine metabolism; Pyrimidine metabolism; Alanine, aspartate and glutamate metabolism; Glycine, serine and threonine metabolism; Monobactam biosynthesis; Cysteine and methionine metabolism; Valine, leucine and isoleucine degradation; Valine, leucine and isoleucine biosynthesis; Lysine biosynthesis; Lysine degradation; Penicillin and cephalosporin biosynthesis; Arginine and proline metabolism; Carbapenem biosynthesis; Histidine metabolism; Tyrosine metabolism; Phenylalanine metabolism; Chlorocyclohexane and chlorobenzene degradation; Benzoate degradation; Fluorobenzoate degradation; Tryptophan metabolism; Phenylalanine, tyrosine and tryptophan biosynthesis; Novobiocin biosynthesis; beta-Alanine metabolism; Taurine and hypotaurine metabolism; Selenocompound metabolism; Cyanoamino acid metabolism; D-Amino acid metabolism; Glutathione metabolism; Starch and sucrose metabolism; Other types of O-glycan biosynthesis; Mannose type O-glycan biosynthesis; Amino sugar and nucleotide sugar metabolism; Streptomycin biosynthesis; Polyketide sugar unit biosynthesis; Acarbose and validamycin biosynthesis; O-Antigen nucleotide sugar biosynthesis; O-Antigen repeat unit biosynthesis; Exopolysaccharide biosynthesis; Peptidoglycan biosynthesis; Teichoic acid biosynthesis; Glycerolipid metabolism; Inositol phosphate metabolism; Glycerophospholipid metabolism; alpha-Linolenic acid metabolism; Sphingolipid metabolism; Pyruvate metabolism; Dioxin degradation; Xylene degradation; Toluene degradation; Chloroalkane and chloroalkene degradation; Naphthalene degradation; Aminobenzoate degradation; Glyoxylate and dicarboxylate metabolism; Nitrotoluene degradation; Propanoate metabolism; Styrene degradation; Butanoate metabolism; C5-Branched dibasic acid metabolism; One carbon pool by folate; Methane metabolism; Carbon fixation by Calvin cycle; Other carbon fixation pathways; Thiamine metabolism; Riboflavin metabolism; Vitamin B6 metabolism; Nicotinate and nicotinamide metabolism; Pantothenate and CoA biosynthesis; Biotin metabolism; Lipoic acid metabolism; Folate biosynthesis; Atrazine degradation; Porphyrin metabolism; Terpenoid backbone biosynthesis; Limonene degradation; Carotenoid biosynthesis; Pinene, camphor and geraniol degradation; Nitrogen metabolism; Sulfur metabolism; Caprolactam degradation; Degradation of flavonoids; Steroid degradation; Biosynthesis of various plant secondary metabolites; Biosynthesis of unsaturated fatty acids; Biosynthesis of siderophore group nonribosomal peptides; Biosynthesis of vancomycin group antibiotics; Biosynthesis of type II polyketide products; Biosynthesis of enediyne antibiotics
